A KEGG organism pathway
Organism: Sinorhizobium meliloti RMO17 (Prokaryotes > Bacteria > Alphaproteobacteria > Sinorhizobium) (part 2 of 2)
Derived from the reference map by orthology, which does not show that the pathway is active here.

Further reactions
  (S)-3-Hydroxybutanoyl-CoA <=> Acetoacetyl-CoA. (S)-3-Hydroxybutanoyl-CoA + NADP+ <=> Acetoacetyl-CoA + NADPH + H+ (R01976, EC 1.1.1.157). Catalysed by 3-hydroxybutyryl-CoA dehydrogenase: DU99_14680.
  L-Glutamate <=> L-Glutamine. 2 L-Glutamate + NADP+ <=> L-Glutamine + 2-Oxoglutarate + NADPH + H+ (R00114, EC 1.4.1.13). Catalysed by glutamate synthase (NADPH) large chain: DU99_15535; glutamate synthase (NADPH) small chain: gltD.
  L-Glutamate <=> 2-Oxoglutarate. L-Glutamate + NAD+ + H2O <=> 2-Oxoglutarate + Ammonia + NADH + H+ (R00243, EC 1.4.1.2). Catalysed by glutamate dehydrogenase: DU99_17875.
  2-Oxoglutarate <=> Succinyl-CoA. 2-Oxoglutarate + CoA + NAD+ <=> Succinyl-CoA + CO2 + NADH + H+ (R08549, EC 1.2.1.105). Catalysed by 2-oxoglutarate dehydrogenase E1 component: sucA (DU99_16815); dihydrolipoyl dehydrogenase: DU99_07600, DU99_16175, DU99_16790; 2-oxoglutarate dehydrogenase E2 component (dihydrolipoamide succinyltransferase): DU99_16810, DU99_25600.
  4-Aminobutanoate <=> Succinate semialdehyde. 4-Aminobutanoate + 2-Oxoglutarate <=> Succinate semialdehyde + L-Glutamate (R01648, EC 2.6.1.19). Catalysed by 4-aminobutyrate aminotransferase: DU99_29140.
  4-Aminobutanoate <=> Succinate semialdehyde. 4-Aminobutanoate + Pyruvate <=> Succinate semialdehyde + L-Alanine (R10178, EC 2.6.1.96). Catalysed by 4-aminobutyrate---pyruvate transaminase: DU99_31405.
  L-Glutamate <=> L-Glutamyl-tRNA(Glu). tRNA(Glu) + L-Glutamate + ATP <=> L-Glutamyl-tRNA(Glu) + Diphosphate + AMP (R05578, EC 6.1.1.17). Catalysed by glutamyl-tRNA synthetase: DU99_16005.
  5-Aminolevulinate <=> Porphobilinogen. 2 5-Aminolevulinate <=> Porphobilinogen + 2 H2O (R00036, EC 4.2.1.24). Catalysed by porphobilinogen synthase: DU99_06235.
  Porphobilinogen <=> Hydroxymethylbilane. 4 Porphobilinogen + H2O <=> Hydroxymethylbilane + 4 Ammonia (R00084, EC 2.5.1.61). Catalysed by hydroxymethylbilane synthase: DU99_16945.
  Hydroxymethylbilane <=> Uroporphyrinogen III. Hydroxymethylbilane <=> Uroporphyrinogen III + H2O (R03165, EC 4.2.1.75). Catalysed by uroporphyrinogen-III synthase: DU99_16950.
  Uroporphyrinogen III <=> Precorrin 2. 2 S-Adenosyl-L-methionine + Uroporphyrinogen III <=> 2 S-Adenosyl-L-homocysteine + Precorrin 2 (R03194, EC 2.1.1.107). Catalysed by uroporphyrin-III C-methyltransferase / precorrin-2 dehydrogenase / sirohydrochlorin ferrochelatase: DU99_07705, DU99_27870; uroporphyrin-III C-methyltransferase: DU99_10570.
  Precorrin 2 <=> Sirohydrochlorin. Precorrin 2 + NAD+ <=> Sirohydrochlorin + NADH + H+ (R03947, EC 1.3.1.76). Catalysed by uroporphyrin-III C-methyltransferase / precorrin-2 dehydrogenase / sirohydrochlorin ferrochelatase: DU99_07705, DU99_27870.
  Isocitrate <=> Glyoxylate. Isocitrate <=> Succinate + Glyoxylate (R00479, EC 4.1.3.1). Catalysed by isocitrate/methylisocitrate lyase: DU99_03645.
  3-Phospho-D-glycerate <=> 3-Phosphonooxypyruvate. 3-Phospho-D-glycerate + NAD+ <=> 3-Phosphonooxypyruvate + NADH + H+ (R01513, EC 1.1.1.95). Catalysed by D-3-phosphoglycerate dehydrogenase / 2-oxoglutarate reductase: DU99_12525, DU99_14190, DU99_15125, DU99_22360.
  Glycerone phosphate <=> Methylglyoxal. Glycerone phosphate <=> Methylglyoxal + Orthophosphate (R01016, EC 4.2.3.3). Catalysed by methylglyoxal synthase: DU99_00825.
  D-Fructose 6-phosphate <=> D-Erythrose 4-phosphate. D-Fructose 6-phosphate + Orthophosphate <=> Acetyl phosphate + D-Erythrose 4-phosphate + H2O (R00761, EC 4.1.2.22). Catalysed by xylulose-5-phosphate/fructose-6-phosphate phosphoketolase: DU99_00570, DU99_24180.
  D-Fructose 6-phosphate <=> D-Fructose 1,6-bisphosphate. Diphosphate + D-Fructose 6-phosphate <=> Orthophosphate + D-Fructose 1,6-bisphosphate (R00764, EC 2.7.1.90). Catalysed by diphosphate-dependent phosphofructokinase: DU99_12300.
  D-Ribose 5-phosphate <=> 5-Phospho-alpha-D-ribose 1-diphosphate. ATP + D-Ribose 5-phosphate <=> AMP + 5-Phospho-alpha-D-ribose 1-diphosphate (R01049, EC 2.7.6.1). Catalysed by ribose-phosphate pyrophosphokinase: DU99_13120.
  D-Lysine <=> 6-Amino-2-oxohexanoate. D-Lysine + 2-Oxo acid <=> 6-Amino-2-oxohexanoate + D-Amino acid (R02851, EC 2.6.1.21). Catalysed by D-alanine transaminase: DU99_07665, DU99_25220.
  L-Serine <=> O-Acetyl-L-serine. L-Serine + Acetyl-CoA <=> O-Acetyl-L-serine + CoA (R00586, EC 2.3.1.30). Catalysed by serine O-acetyltransferase: DU99_07780.
  Hydrogen sulfide + O-Acetyl-L-serine <=> Acetate + L-Cysteine. O-Acetyl-L-serine + Hydrogen sulfide <=> L-Cysteine + Acetate (R00897, EC 2.5.1.47). Catalysed by cysteine synthase: DU99_01830, DU99_08835.
  L-Serine <=> 5,10-Methylenetetrahydromethanopterin. L-Serine + 5,6,7,8-Tetrahydromethanopterin <=> 5,10-Methylenetetrahydromethanopterin + Glycine + H2O (R09099, EC 2.1.2.1). Catalysed by glycine hydroxymethyltransferase: glyA.
  2-Phospho-D-glycerate <=> 3-Phospho-D-glycerate (R01518, EC 5.4.2.11). Catalysed by 2,3-bisphosphoglycerate-dependent phosphoglycerate mutase: DU99_00845.
  alpha-D-Glucose 6-phosphate <=> beta-D-Fructose 6-phosphate (R02740, EC 5.3.1.9). Catalysed by glucose-6-phosphate isomerase: DU99_02580; glucose-6-phosphate isomerase, archaeal: DU99_14175, DU99_27690.
  Homogentisate <=> 4-Maleylacetoacetate. Homogentisate + Oxygen <=> 4-Maleylacetoacetate (R02519, EC 1.13.11.5). Catalysed by homogentisate 1,2-dioxygenase: DU99_16195.
  4-Maleylacetoacetate <=> 4-Fumarylacetoacetate (R03181, EC 5.2.1.2). Catalysed by maleylacetoacetate isomerase: DU99_16185.
  3-Fumarylpyruvate <=> Fumarate + Pyruvate. 3-Fumarylpyruvate + H2O <=> Fumarate + Pyruvate (R01085, EC 3.7.1.20). Catalysed by fumarylpyruvate hydrolase: DU99_10385.
  4-Hydroxybenzoate <=> Phenol. 4-Hydroxybenzoate <=> Phenol + CO2 (R01238, EC 4.1.1.61). Catalysed by flavin prenyltransferase: DU99_22555, DU99_32610.
  3,4-Dihydroxybenzoate <=> 3-Carboxy-cis,cis-muconate. 3,4-Dihydroxybenzoate + Oxygen <=> 3-Carboxy-cis,cis-muconate (R01631, EC 1.13.11.3). Catalysed by protocatechuate 3,4-dioxygenase, alpha subunit: DU99_26125; protocatechuate 3,4-dioxygenase, beta subunit: DU99_26120.
  Formate <=> CO2. Formate + NAD+ <=> H+ + CO2 + NADH (R00519, EC 1.17.1.9). Catalysed by formate dehydrogenase: DU99_19025, DU99_19220; formate dehydrogenase major subunit: DU99_16590, DU99_25460, DU99_25465; formate dehydrogenase iron-sulfur subunit: DU99_16600, DU99_25455; formate dehydrogenase subunit delta: DU99_16580; formate dehydrogenase subunit gamma: DU99_16605, DU99_25450.
  4-Hydroxybenzoate <=> 3,4-Dihydroxybenzoate. 4-Hydroxybenzoate + Oxygen + NADPH + H+ <=> 3,4-Dihydroxybenzoate + NADP+ + H2O (R01298, EC 1.14.13.2). Catalysed by p-hydroxybenzoate 3-monooxygenase: DU99_26090.
  2,3-Dihydroxytoluene <=> 2-Hydroxy-6-keto-2,4-heptadienoate. 2,3-Dihydroxytoluene + Oxygen <=> 2-Hydroxy-6-keto-2,4-heptadienoate (R04089, EC 1.13.11.2). Catalysed by catechol 2,3-dioxygenase: DU99_05090.
  Formaldehyde <=> S-(Hydroxymethyl)glutathione. Glutathione + Formaldehyde <=> S-(Hydroxymethyl)glutathione (R06982, EC 4.4.1.22). Catalysed by S-(hydroxymethyl)glutathione synthase: DU99_32400.
  S-(Hydroxymethyl)glutathione <=> S-Formylglutathione. S-(Hydroxymethyl)glutathione + NAD+ <=> S-Formylglutathione + NADH + H+ (R06983, EC 1.1.1.284). Catalysed by S-(hydroxymethyl)glutathione dehydrogenase / alcohol dehydrogenase: DU99_07280, DU99_32485.
  S-Formylglutathione <=> Formate. S-Formylglutathione + H2O <=> Formate + Glutathione (R00527, EC 3.1.2.12). Catalysed by S-formylglutathione hydrolase: DU99_07265, DU99_32480.
  Methylamine <=> N-Methyl-L-glutamate. Methylamine + L-Glutamate <=> Ammonia + N-Methyl-L-glutamate (R01586, EC 2.1.1.21). Catalysed by methylamine---glutamate N-methyltransferase subunit A: DU99_00475; methylamine---glutamate N-methyltransferase subunit B: DU99_00480; methylamine---glutamate N-methyltransferase subunit C: DU99_00485.
  N-Methyl-L-glutamate <=> Formaldehyde. N-Methyl-L-glutamate + Acceptor + H2O <=> L-Glutamate + Formaldehyde + Reduced acceptor (R00609, EC 1.5.99.5). Catalysed by methylglutamate dehydrogenase subunit A: DU99_00465; methylglutamate dehydrogenase subunit B: DU99_00460; methylglutamate dehydrogenase subunit C: DU99_00455; methylglutamate dehydrogenase subunit D: DU99_00450.
  D-Gluconic acid <=> 6-Phospho-D-gluconate. ATP + D-Gluconic acid <=> ADP + 6-Phospho-D-gluconate (R01737, EC 2.7.1.12). Catalysed by gluconokinase: DU99_19315, DU99_29880.
  2-Dehydro-3-deoxy-D-gluconate <=> (4S)-4,6-Dihydroxy-2,5-dioxohexanoate. 2-Dehydro-3-deoxy-D-gluconate + NAD+ <=> (4S)-4,6-Dihydroxy-2,5-dioxohexanoate + NADH + H+ (R01542, EC 1.1.1.127). Catalysed by 2-dehydro-3-deoxy-D-gluconate 5-dehydrogenase: DU99_28800.
  L-Aspartate 4-semialdehyde <=> (2S,4S)-4-Hydroxy-2,3,4,5-tetrahydrodipicolinate. L-Aspartate 4-semialdehyde + Pyruvate <=> (2S,4S)-4-Hydroxy-2,3,4,5-tetrahydrodipicolinate + H2O (R10147, EC 4.3.3.7). Catalysed by 4-hydroxy-tetrahydrodipicolinate synthase: DU99_05490, DU99_19975, DU99_26855, DU99_32580.
  5-Hydroxyectoine <=> (2S,3S)-2-Acetamido-3-hydroxy-4-aminobutyrate. 5-Hydroxyectoine + H2O <=> (2S,3S)-2-Acetamido-3-hydroxy-4-aminobutyrate (R13638, EC 3.5.4.44). Catalysed by ectoine hydrolase: DU99_31140.
  (2S,3S)-2-Acetamido-3-hydroxy-4-aminobutyrate <=> 4-Amino-L-allothreonine. (2S,3S)-2-Acetamido-3-hydroxy-4-aminobutyrate + H2O <=> 4-Amino-L-allothreonine + Acetate (R13639, EC 3.5.1.125). Catalysed by N2-acetyl-L-2,4-diaminobutanoate deacetylase: DU99_31135.
  3-Hydroxypimeloyl-CoA <=> 3-Oxopimeloyl-CoA. 3-Hydroxypimeloyl-CoA + NAD+ <=> 3-Oxopimeloyl-CoA + NADH + H+ (R05305, EC 1.1.1.35). Catalysed by 3-hydroxyacyl-CoA dehydrogenase / enoyl-CoA hydratase / 3-hydroxybutyryl-CoA epimerase: DU99_02810; 3-hydroxyacyl-CoA dehydrogenase: DU99_25815.
  Dimethylamine <=> Methylamine. Dimethylamine + H2O + Electron-transferring flavoprotein <=> Methylamine + Formaldehyde + Reduced electron-transferring flavoprotein (R01588, EC 1.5.8.1). Catalysed by dimethylamine/trimethylamine dehydrogenase: DU99_24725.
  Trimethylamine <=> Dimethylamine. Trimethylamine + H2O + Electron-transferring flavoprotein <=> Dimethylamine + Formaldehyde + Reduced electron-transferring flavoprotein (R02511, EC 1.5.8.2). Catalysed by dimethylamine/trimethylamine dehydrogenase: DU99_24725.
  Xanthine <=> Urate. Xanthine + NAD+ + H2O <=> Urate + NADH + H+ (R02103, EC 1.17.1.4). Catalysed by xanthine dehydrogenase molybdenum-binding subunit: DU99_32625; xanthine dehydrogenase YagR molybdenum-binding subunit: DU99_18115, DU99_28450, DU99_28840, DU99_31325; xanthine dehydrogenase YagS FAD-binding subunit: DU99_18120, DU99_28445, DU99_28845, DU99_31320; xanthine dehydrogenase small subunit: DU99_27755, DU99_29450; xanthine dehydrogenase large subunit: DU99_27750; xanthine dehydrogenase YagT iron-sulfur-binding subunit: DU99_18125, DU99_28440, DU99_28850.
  5-Hydroxyisourate <=> 5-Hydroxy-2-oxo-4-ureido-2,5-dihydro-1H-imidazole-5-carboxylate. 5-Hydroxyisourate + H2O <=> 5-Hydroxy-2-oxo-4-ureido-2,5-dihydro-1H-imidazole-5-carboxylate (R06601, EC 3.5.2.17). Catalysed by 5-hydroxyisourate hydrolase: DU99_27620, DU99_29455.
  (S)-Allantoin <=> Allantoate. (S)-Allantoin + H2O <=> Allantoate (R02425, EC 3.5.2.5). Catalysed by allantoinase: DU99_19470; allantoinase: DU99_27605, DU99_29460.
  Allantoate <=> (S)-Ureidoglycolate + Urea. Allantoate + H2O <=> (S)-Ureidoglycolate + Urea (R02422, EC 3.5.3.4). Catalysed by allantoicase: DU99_29465.
  Urea <=> HCO3- + Ammonia. Urea + 2 H2O <=> HCO3- + 2 Ammonia (R13420, EC 3.5.1.5). Catalysed by urease subunit alpha: ureC (DU99_13755); urease subunit beta: ureB (DU99_13770); urease subunit gamma: ureA (DU99_13780).
  Ammonia <=> L-Glutamine. ATP + L-Glutamate + Ammonia <=> ADP + Orthophosphate + L-Glutamine (R00253, EC 6.3.1.2). Catalysed by glutamine synthetase: DU99_00490, DU99_03610, glnA (DU99_08955), DU99_12420, DU99_13940, DU99_14300, DU99_26350.
  (S)-Ureidoglycine <=> (S)-Ureidoglycolate. (S)-Ureidoglycine + H2O <=> (S)-Ureidoglycolate + Ammonia (R05554, EC 3.5.3.26). Catalysed by (S)-ureidoglycine aminohydrolase: DU99_26595.
  (S)-Allantoin <=> (R)(-)-Allantoin (R03925, EC 5.1.99.3). Catalysed by allantoin racemase: DU99_14415, DU99_21520.
  Urate <=> 5-Hydroxyisourate. Urate + NADH + H+ + Oxygen <=> 5-Hydroxyisourate + NAD+ + H2O (R09514, EC 1.14.13.113). Catalysed by FAD-dependent urate hydroxylase: DU99_31965.
  Acrylic acid <=> Propenoyl-CoA. Acetyl-CoA + Acrylic acid <=> Acetate + Propenoyl-CoA (R05509, EC 2.8.3.12). Catalysed by glutaconate CoA-transferase, subunit A: DU99_18245, DU99_26070; glutaconate CoA-transferase, subunit B: DU99_18250, DU99_26065.
  Acrylic acid <=> Acrylamide. Acrylic acid + Ammonia <=> Acrylamide + H2O (R05551, EC 3.5.1.4). Catalysed by amidase: DU99_18080, DU99_22250.
  Acrylamide <=> Acrylonitrile. Acrylamide <=> Acrylonitrile + H2O (R05379, EC 4.2.1.84). Catalysed by nitrile hydratase subunit alpha: DU99_11845; nitrile hydratase subunit beta: DU99_11840.
  3'-Phosphoadenylyl sulfate <=> Adenylyl sulfate. 3'-Phosphoadenylyl sulfate + H2O <=> Adenylyl sulfate + Orthophosphate (R00508, EC 3.1.3.7). Catalysed by 3'(2'), 5'-bisphosphate nucleotidase: DU99_13835, DU99_29730.
  Sulfite <=> Sulfate. Sulfite + Oxygen + H2O <=> Sulfate + Hydrogen peroxide (R00533, EC 1.8.3.1). Catalysed by sulfite oxidase: DU99_15645.
  O-Succinyl-L-homoserine + Hydrogen sulfide <=> L-Homocysteine + Succinate (R01288, EC 2.5.1.48, 2.5.1.-). Catalysed by cystathionine gamma-synthase: DU99_00420; O-succinylhomoserine sulfhydrylase: DU99_02755.
  Nitrogen <=> Ammonia. 16 ATP + Nitrogen + 8 Reduced ferredoxin + 8 H+ + 16 H2O <=> 16 Orthophosphate + 16 ADP + 8 Oxidized ferredoxin + 2 Ammonia + Hydrogen (R05185, EC 1.18.6.1). Catalysed by nitrogenase molybdenum-iron protein alpha chain: DU99_23455; nitrogenase iron protein NifH: nifH; nitrogenase molybdenum-iron protein beta chain: DU99_23450.
  Thiosulfate <=> Sulfite. Thiosulfate + Cyanide ion <=> Sulfite + Thiocyanate (R01931, EC 2.8.1.1). Catalysed by thiosulfate/3-mercaptopyruvate sulfurtransferase: sseA (DU99_08845), DU99_28495.
  Parapyruvate <=> Pyruvate. Parapyruvate <=> 2 Pyruvate (R00008, EC 4.1.3.17). Catalysed by 4-hydroxy-4-methyl-2-oxoglutarate aldolase: DU99_09655.
  Carbamoyl phosphate <=> Ammonia + CO2. ATP + Ammonia + HCO3- <=> ADP + Carbamoyl phosphate + H2O (R00150, EC 2.7.2.2). Catalysed by carbamate kinase: DU99_23840.
  D-Glucose 1-phosphate <=> UDP-glucose. UTP + D-Glucose 1-phosphate <=> Diphosphate + UDP-glucose (R00289, EC 2.7.7.9). Catalysed by UTP--glucose-1-phosphate uridylyltransferase: DU99_15515, DU99_28000.
  UDP-glucose <=> UDP-glucuronate. UDP-glucose + H2O + 2 NAD+ <=> UDP-glucuronate + 2 NADH + 2 H+ (R00286, EC 1.1.1.22). Catalysed by UDPglucose 6-dehydrogenase: DU99_05610.
  4-Carboxy-4-hydroxy-2-oxoadipate <=> Pyruvate + Oxaloacetate. 4-Carboxy-4-hydroxy-2-oxoadipate <=> Oxaloacetate + Pyruvate (R00350, EC 4.1.3.17). Catalysed by 4-hydroxy-4-methyl-2-oxoglutarate aldolase: DU99_09655.
  O-Phospho-L-serine <=> L-Serine. O-Phospho-L-serine + H2O <=> L-Serine + Orthophosphate (R00582, EC 3.1.3.3). Catalysed by phosphoserine phosphatase: DU99_11905.
  Ethanol <=> Acetaldehyde. Ethanol + NADP+ <=> Acetaldehyde + NADPH + H+ (R00746, EC 1.1.1.2). Catalysed by alcohol dehydrogenase (NADP+): DU99_14920.
  Ethanol <=> Acetaldehyde. Ethanol + NAD+ <=> Acetaldehyde + NADH + H+ (R00754, EC 1.1.1.1). Catalysed by alcohol dehydrogenase: DU99_05015; S-(hydroxymethyl)glutathione dehydrogenase / alcohol dehydrogenase: DU99_07280, DU99_32485; alcohol dehydrogenase, propanol-preferring: DU99_05015, DU99_22520, DU99_24185.
  D-Fructose 1-phosphate <=> Glycerone phosphate. D-Fructose 1-phosphate <=> Glycerone phosphate + D-Glyceraldehyde (R02568, EC 4.1.2.13). Catalysed by fructose-bisphosphate aldolase, class I: DU99_15315; fructose-bisphosphate aldolase, class II: DU99_29110, DU99_32370.
  alpha-D-Glucose <=> beta-D-Glucose (R01602, EC 5.1.3.3). Catalysed by aldose 1-epimerase: DU99_17180, DU99_25270.
  D-Glucono-1,5-lactone <=> D-Gluconic acid. D-Glucono-1,5-lactone + H2O <=> D-Gluconic acid (R01519, EC 3.1.1.17). Catalysed by gluconolactonase: DU99_24895, DU99_31065.
  beta-D-Glucose <=> beta-D-Glucose 6-phosphate. ATP + beta-D-Glucose <=> ADP + beta-D-Glucose 6-phosphate (R01600, EC 2.7.1.2). Catalysed by glucokinase: DU99_00830.
  alpha-D-Glucose <=> alpha-D-Glucose 6-phosphate. ATP + alpha-D-Glucose <=> ADP + alpha-D-Glucose 6-phosphate (R01786, EC 2.7.1.2). Catalysed by glucokinase: DU99_00830.
  D-Glucose 1-phosphate <=> alpha-D-Glucose 6-phosphate (R00959, EC 5.4.2.2). Catalysed by phosphoglucomutase: DU99_15720.
  myo-Inositol <=> 2,4,6/3,5-Pentahydroxycyclohexanone. myo-Inositol + NAD+ <=> 2,4,6/3,5-Pentahydroxycyclohexanone + NADH + H+ (R01183, EC 1.1.1.18). Catalysed by myo-inositol 2-dehydrogenase / D-chiro-inositol 1-dehydrogenase: DU99_27465.
  2,4,6/3,5-Pentahydroxycyclohexanone <=> 3D-3,5/4-Trihydroxycyclohexane-1,2-dione. 2,4,6/3,5-Pentahydroxycyclohexanone <=> 3D-3,5/4-Trihydroxycyclohexane-1,2-dione + H2O (R02782, EC 4.2.1.44). Catalysed by inosose dehydratase: DU99_01890.
  3D-3,5/4-Trihydroxycyclohexane-1,2-dione <=> 5-Deoxy-D-glucuronate. 3D-3,5/4-Trihydroxycyclohexane-1,2-dione + H2O <=> 5-Deoxy-D-glucuronate (R08603, EC 3.7.1.22). Catalysed by 3D-(3,5/4)-trihydroxycyclohexane-1,2-dione acylhydrolase (decyclizing): DU99_01895.
  5-Deoxy-D-glucuronate <=> 2-Deoxy-5-keto-D-gluconic acid (R08503, EC 5.3.1.30). Catalysed by 5-deoxy-glucuronate isomerase: DU99_01885.
  2-Deoxy-5-keto-D-gluconic acid <=> 2-Deoxy-5-keto-D-gluconic acid 6-phosphate. 2-Deoxy-5-keto-D-gluconic acid + ATP <=> 2-Deoxy-5-keto-D-gluconic acid 6-phosphate + ADP (R05661, EC 2.7.1.92). Catalysed by 5-dehydro-2-deoxygluconokinase: DU99_01900.
  Benzoyl phosphate <=> Benzoate. Benzoyl phosphate + H2O <=> Benzoate + Orthophosphate (R01421, EC 3.6.1.7). Catalysed by acylphosphatase: DU99_26055.
  D-Glucuronate <=> D-Fructuronate (R01482, EC 5.3.1.12). Catalysed by glucuronate isomerase: DU99_28770.
  Pyridoxine <=> Pyridoxal. Pyridoxine + NADP+ <=> Pyridoxal + NADPH + H+ (R01708, EC 1.1.1.65). Catalysed by pyridoxine 4-dehydrogenase: DU99_22905.
  Pyridoxamine <=> Pyridoxal. Pyridoxamine + H2O + Oxygen <=> Pyridoxal + Ammonia + Hydrogen peroxide (R01710, EC 1.4.3.5). Catalysed by pyridoxamine 5'-phosphate oxidase: DU99_04615.
  Pyridoxine <=> Pyridoxal. Pyridoxine + Oxygen <=> Pyridoxal + Hydrogen peroxide (R01711, EC 1.4.3.5). Catalysed by pyridoxamine 5'-phosphate oxidase: DU99_04615.
  L-Homoserine <=> O-Phospho-L-homoserine. ATP + L-Homoserine <=> ADP + O-Phospho-L-homoserine (R01771, EC 2.7.1.39). Catalysed by homoserine kinase type II: DU99_04710.
  O-Phospho-L-homoserine <=> L-Threonine. O-Phospho-L-homoserine + H2O <=> L-Threonine + Orthophosphate (R01466, EC 4.2.3.1). Catalysed by threonine synthase: DU99_04750.
  L-Threonine <=> Glycine. L-Threonine <=> Glycine + Acetaldehyde (R00751, EC 4.1.2.48). Catalysed by threonine aldolase: DU99_15540.
  L-Homoserine <=> L-Aspartate 4-semialdehyde. L-Homoserine + NAD+ <=> L-Aspartate 4-semialdehyde + NADH + H+ (R01773, EC 1.1.1.3). Catalysed by homoserine dehydrogenase: DU99_09440.
  L-Homoserine <=> L-Aspartate 4-semialdehyde. L-Homoserine + NADP+ <=> L-Aspartate 4-semialdehyde + NADPH + H+ (R01775, EC 1.1.1.3). Catalysed by homoserine dehydrogenase: DU99_09440.
  L-Homoserine <=> O-Succinyl-L-homoserine. Succinyl-CoA + L-Homoserine <=> CoA + O-Succinyl-L-homoserine (R01777, EC 2.3.1.46). Catalysed by homoserine O-succinyltransferase/O-acetyltransferase: DU99_17175.
  Pectate <=> 4-(4-Deoxy-alpha-D-gluc-4-enuronosyl)-D-galacturonate. Pectate <=> 4-(4-Deoxy-alpha-D-gluc-4-enuronosyl)-D-galacturonate + Pectate (R02361, EC 4.2.2.2). Catalysed by pectate lyase: DU99_29675.
  L-Rhamnose <=> L-Rhamnulose (R02437, EC 5.3.1.14). Catalysed by L-rhamnose isomerase / sugar isomerase: DU99_03205.
  2,4-Diketo-3-deoxy-L-fuconate <=> (S)-Lactate. 2,4-Diketo-3-deoxy-L-fuconate + H2O <=> (S)-Lactate + Pyruvate (R10691, EC 3.7.1.26). Catalysed by 2,4-didehydro-3-deoxy-L-rhamnonate hydrolase: DU99_29910.
  D-Mannonate <=> D-Fructuronate. D-Mannonate + NAD+ <=> D-Fructuronate + NADH + H+ (R02454, EC 1.1.1.57). Catalysed by fructuronate reductase: DU99_26330.
  Trimethylamine N-oxide <=> Dimethylamine. Trimethylamine N-oxide <=> Dimethylamine + Formaldehyde (R02512, EC 4.1.2.32). Catalysed by trimethylamine-oxide aldolase: DU99_00560.
  epsilon-Caprolactone <=> 6-Hydroxyhexanoic acid. epsilon-Caprolactone + H2O <=> 6-Hydroxyhexanoic acid (R03751, EC 3.1.1.17). Catalysed by gluconolactonase: DU99_24895, DU99_31065.
  N-Succinyl-LL-2,6-diaminoheptanedioate <=> LL-2,6-Diaminoheptanedioate. N-Succinyl-LL-2,6-diaminoheptanedioate + H2O <=> Succinate + LL-2,6-Diaminoheptanedioate (R02734, EC 3.5.1.18). Catalysed by succinyl-diaminopimelate desuccinylase: DU99_02255.
  LL-2,6-Diaminoheptanedioate <=> meso-2,6-Diaminoheptanedioate (R02735, EC 5.1.1.7). Catalysed by diaminopimelate epimerase: DU99_17485.
  meso-2,6-Diaminoheptanedioate <=> L-Lysine. meso-2,6-Diaminoheptanedioate <=> L-Lysine + CO2 (R00451, EC 4.1.1.20). Catalysed by diaminopimelate decarboxylase: DU99_14700.
  L-Fuculose 1-phosphate <=> (S)-Lactaldehyde + Glycerone phosphate. L-Fuculose 1-phosphate <=> Glycerone phosphate + (S)-Lactaldehyde (R02262, EC 4.1.2.17). Catalysed by L-fuculose-phosphate aldolase: DU99_12520, DU99_30870.
  2-Carboxy-2,5-dihydro-5-oxofuran-2-acetate <=> 3-Carboxy-cis,cis-muconate (R03307, EC 5.5.1.2). Catalysed by 3-carboxy-cis,cis-muconate cycloisomerase: DU99_26130.
  2-Carboxy-2,5-dihydro-5-oxofuran-2-acetate <=> 2-Oxo-2,3-dihydrofuran-5-acetate. 2-Carboxy-2,5-dihydro-5-oxofuran-2-acetate <=> 2-Oxo-2,3-dihydrofuran-5-acetate + CO2 (R03470, EC 4.1.1.44). Catalysed by 4-carboxymuconolactone decarboxylase: DU99_20020, DU99_26115.
  D-Allose <=> D-Allose 6-phosphate. ATP + D-Allose <=> ADP + D-Allose 6-phosphate (R03576, EC 2.7.1.55). Catalysed by allose kinase: DU99_17285.
  D-Allose 6-phosphate <=> D-Allulose 6-phosphate (R09030, EC 5.3.1.6). Catalysed by ribose 5-phosphate isomerase B: DU99_31445.
  3-Hydroxy-3-(4-methylpent-3-en-1-yl)glutaryl-CoA <=> 7-Methyl-3-oxo-6-octenoyl-CoA. 3-Hydroxy-3-(4-methylpent-3-en-1-yl)glutaryl-CoA <=> 7-Methyl-3-oxo-6-octenoyl-CoA + Acetate (R08090, EC 4.1.3.4). Catalysed by hydroxymethylglutaryl-CoA lyase: DU99_29855.
  (2E)-5-Methylhexa-2,4-dienoyl-CoA <=> 3-Hydroxy-5-methylhex-4-enoyl-CoA. (2E)-5-Methylhexa-2,4-dienoyl-CoA + H2O <=> 3-Hydroxy-5-methylhex-4-enoyl-CoA (R08093, EC 4.2.1.17). Catalysed by enoyl-CoA hydratase: DU99_01965; 3-hydroxyacyl-CoA dehydrogenase / enoyl-CoA hydratase / 3-hydroxybutyryl-CoA epimerase: DU99_02810.
  3-Hydroxy-5-methylhex-4-enoyl-CoA <=> 5-Methyl-3-oxo-4-hexenoyl-CoA. 3-Hydroxy-5-methylhex-4-enoyl-CoA + NAD+ <=> 5-Methyl-3-oxo-4-hexenoyl-CoA + NADH + H+ (R08094, EC 1.1.1.35). Catalysed by 3-hydroxyacyl-CoA dehydrogenase / enoyl-CoA hydratase / 3-hydroxybutyryl-CoA epimerase: DU99_02810.
  2-Aminoethylphosphonate <=> Phosphonoacetaldehyde. 2-Aminoethylphosphonate + Pyruvate <=> Phosphonoacetaldehyde + L-Alanine (R04152, EC 2.6.1.37). Catalysed by 2-aminoethylphosphonate-pyruvate transaminase: DU99_28550.
  O-Phospho-L-serine <=> 3-Phosphonooxypyruvate. O-Phospho-L-serine + 2-Oxoglutarate <=> 3-Phosphonooxypyruvate + L-Glutamate (R04173, EC 2.6.1.52). Catalysed by phosphoserine aminotransferase: DU99_15130.
  2,3,4,5-Tetrahydrodipicolinate <=> (2S,4S)-4-Hydroxy-2,3,4,5-tetrahydrodipicolinate. 2,3,4,5-Tetrahydrodipicolinate + NAD+ + H2O <=> (2S,4S)-4-Hydroxy-2,3,4,5-tetrahydrodipicolinate + NADH + H+ (R04198, EC 1.17.1.8). Catalysed by 4-hydroxy-tetrahydrodipicolinate reductase: DU99_00840.
  2,3,4,5-Tetrahydrodipicolinate <=> (2S,4S)-4-Hydroxy-2,3,4,5-tetrahydrodipicolinate. 2,3,4,5-Tetrahydrodipicolinate + NADP+ + H2O <=> (2S,4S)-4-Hydroxy-2,3,4,5-tetrahydrodipicolinate + NADPH + H+ (R04199, EC 1.17.1.8). Catalysed by 4-hydroxy-tetrahydrodipicolinate reductase: DU99_00840.
  Protoanemonin <=> cis-Acetylacrylate. Protoanemonin + H2O <=> cis-Acetylacrylate (R05510, EC 3.1.1.45). Catalysed by carboxymethylenebutenolidase: DU99_03930.
  2,3,4,5-Tetrahydrodipicolinate <=> N-Succinyl-2-L-amino-6-oxoheptanedioate. Succinyl-CoA + 2,3,4,5-Tetrahydrodipicolinate + H2O <=> CoA + N-Succinyl-2-L-amino-6-oxoheptanedioate (R04365, EC 2.3.1.117). Catalysed by 2,3,4,5-tetrahydropyridine-2,6-dicarboxylate N-succinyltransferase: DU99_02295.
  N-Succinyl-LL-2,6-diaminoheptanedioate <=> N-Succinyl-2-L-amino-6-oxoheptanedioate. N-Succinyl-LL-2,6-diaminoheptanedioate + 2-Oxoglutarate <=> N-Succinyl-2-L-amino-6-oxoheptanedioate + L-Glutamate (R04475, EC 2.6.1.17). Catalysed by acetylornithine/N-succinyldiaminopimelate aminotransferase: DU99_02725.
  (1E,3E)-4-Hydroxybuta-1,3-diene-1,2,4-tricarboxylate <=> (1E)-4-Oxobut-1-ene-1,2,4-tricarboxylate. (1E)-4-Oxobut-1-ene-1,2,4-tricarboxylate <=> (1E,3E)-4-Hydroxybuta-1,3-diene-1,2,4-tricarboxylate (R07839, EC 5.3.2.8). Catalysed by 4-oxalomesaconate tautomerase: DU99_09680.
  cis-4-Carboxymethylenebut-2-en-4-olide <=> 2-Maleylacetate. cis-4-Carboxymethylenebut-2-en-4-olide + H2O <=> 2-Maleylacetate (R03893, EC 3.1.1.45). Catalysed by carboxymethylenebutenolidase: DU99_03930.
  3-Sulfocatechol <=> 2-Hydroxymuconate. 3-Sulfocatechol + Oxygen + H2O <=> 2-Hydroxymuconate + Sulfite (R07795, EC 1.13.11.2). Catalysed by catechol 2,3-dioxygenase: DU99_05090.
  Chloroacetaldehyde <=> Chloroacetic acid. Chloroacetaldehyde + NAD+ + H2O <=> Chloroacetic acid + NADH + H+ (R05286, EC 1.2.1.3). Catalysed by aldehyde dehydrogenase (NAD+): DU99_13925, DU99_18035, DU99_20920, DU99_29375.
  Chloroacetic acid <=> Glycolate. Chloroacetic acid + H2O <=> Glycolate + Hydrochloric acid (R05287, EC 3.8.1.2). Catalysed by 2-haloacid dehalogenase: DU99_05005, DU99_20430, DU99_20900.
  trans-3-Chloro-2-propene-1-ol <=> trans-3-Chloroallyl aldehyde. trans-3-Chloro-2-propene-1-ol + NAD+ <=> trans-3-Chloroallyl aldehyde + NADH + H+ (R05233, EC 1.1.1.1). Catalysed by alcohol dehydrogenase: DU99_05015; S-(hydroxymethyl)glutathione dehydrogenase / alcohol dehydrogenase: DU99_07280, DU99_32485; alcohol dehydrogenase, propanol-preferring: DU99_05015, DU99_22520, DU99_24185.
  trans-3-Chloroallyl aldehyde <=> trans-3-Chloroacrylic acid. trans-3-Chloroallyl aldehyde + H2O <=> trans-3-Chloroacrylic acid + 2 H+ (R05237, EC 1.2.1.3). Catalysed by aldehyde dehydrogenase (NAD+): DU99_13925, DU99_18035, DU99_20920, DU99_29375.
  cis-3-Chloro-2-propene-1-ol <=> cis-3-Chloroallyl aldehyde. cis-3-Chloro-2-propene-1-ol + NAD+ <=> cis-3-Chloroallyl aldehyde + NADH + H+ (R05234, EC 1.1.1.1). Catalysed by alcohol dehydrogenase: DU99_05015; S-(hydroxymethyl)glutathione dehydrogenase / alcohol dehydrogenase: DU99_07280, DU99_32485; alcohol dehydrogenase, propanol-preferring: DU99_05015, DU99_22520, DU99_24185.
  cis-3-Chloroallyl aldehyde <=> cis-3-Chloroacrylic acid. cis-3-Chloroallyl aldehyde + H2O <=> cis-3-Chloroacrylic acid + 2 H+ (R05238, EC 1.2.1.3). Catalysed by aldehyde dehydrogenase (NAD+): DU99_13925, DU99_18035, DU99_20920, DU99_29375.
  3-Vinylcatechol <=> 2-Hydroxy-6-oxoocta-2,4,7-trienoate. 3-Vinylcatechol + Oxygen <=> 2-Hydroxy-6-oxoocta-2,4,7-trienoate (R05404, EC 1.13.11.2). Catalysed by catechol 2,3-dioxygenase: DU99_05090.
  Phenylpropanoate <=> cis-3-(Carboxy-ethyl)-3,5-cyclo-hexadiene-1,2-diol. Phenylpropanoate + Oxygen + NADH + H+ <=> cis-3-(Carboxy-ethyl)-3,5-cyclo-hexadiene-1,2-diol + NAD+ (R06782, EC 1.14.12.19). Catalysed by 3-phenylpropionate/trans-cinnamate dioxygenase ferredoxin reductase component: DU99_04080, DU99_14025, DU99_14045, DU99_24445, DU99_30405; 3-phenylpropionate/trans-cinnamate dioxygenase ferredoxin component: DU99_14040, DU99_24435, DU99_30410.
  4-Chlorocatechol <=> 5-Chloro-2-hydroxymuconic semialdehyde. 4-Chlorocatechol + Oxygen <=> 5-Chloro-2-hydroxymuconic semialdehyde (R05406, EC 1.13.11.2). Catalysed by catechol 2,3-dioxygenase: DU99_05090.
  Lactoyl-CoA <=> (S)-Lactate. Lactoyl-CoA + Acetate <=> (S)-Lactate + Acetyl-CoA (R05508, EC 2.8.3.1). Catalysed by propionate CoA-transferase: DU99_17795, DU99_22165.
  cis-2-Chloro-4-carboxymethylenebut-2-en-1,4-olide <=> 2-Chloromaleylacetate. cis-2-Chloro-4-carboxymethylenebut-2-en-1,4-olide + H2O <=> 2-Chloromaleylacetate (R05511, EC 3.1.1.45). Catalysed by carboxymethylenebutenolidase: DU99_03930.
  trans-4-Carboxymethylenebut-2-en-4-olide <=> 2-Maleylacetate. trans-4-Carboxymethylenebut-2-en-4-olide + H2O <=> 2-Maleylacetate (R06838, EC 3.1.1.45). Catalysed by carboxymethylenebutenolidase: DU99_03930.
  Biuret <=> Urea-1-carboxylate. Biuret + H2O <=> Urea-1-carboxylate + Ammonia (R05563, EC 3.5.1.84). Catalysed by biuret amidohydrolase: DU99_14345.
  D-Mannonate <=> 2-Dehydro-3-deoxy-D-gluconate. D-Mannonate <=> 2-Dehydro-3-deoxy-D-gluconate + H2O (R05606, EC 4.2.1.8). Catalysed by mannonate dehydratase: DU99_31100.
  Trimethylamine N-oxide <=> Trimethylamine. Trimethylamine + NADPH + H+ + Oxygen <=> Trimethylamine N-oxide + NADP+ + H2O (R05623, EC 1.14.13.148). Catalysed by trimethylamine monooxygenase: DU99_00555.
  2,5-Dichloro-carboxymethylenebut-2-en-4-olide <=> 2,5-Dichloro-4-oxohex-2-enedioate. 2,5-Dichloro-carboxymethylenebut-2-en-4-olide + H2O <=> 2,5-Dichloro-4-oxohex-2-enedioate (R06835, EC 3.1.1.45). Catalysed by carboxymethylenebutenolidase: DU99_03930.
  1-Hydroxymethylnaphthalene <=> 1-Naphthaldehyde. 1-Hydroxymethylnaphthalene + NAD+ <=> 1-Naphthaldehyde + NADH + H+ (R06917, EC 1.1.1.1). Catalysed by alcohol dehydrogenase: DU99_05015; S-(hydroxymethyl)glutathione dehydrogenase / alcohol dehydrogenase: DU99_07280, DU99_32485; alcohol dehydrogenase, propanol-preferring: DU99_05015, DU99_22520, DU99_24185.
  (2-Naphthyl)methanol <=> 2-Naphthaldehyde. (2-Naphthyl)methanol + NAD+ <=> 2-Naphthaldehyde + NADH + H+ (R06927, EC 1.1.1.1). Catalysed by alcohol dehydrogenase: DU99_05015; S-(hydroxymethyl)glutathione dehydrogenase / alcohol dehydrogenase: DU99_07280, DU99_32485; alcohol dehydrogenase, propanol-preferring: DU99_05015, DU99_22520, DU99_24185.
  Phenylacetonitrile <=> 2-Phenylacetamide. Phenylacetonitrile + H2O <=> 2-Phenylacetamide (R07854, EC 4.2.1.84). Catalysed by nitrile hydratase subunit alpha: DU99_11845; nitrile hydratase subunit beta: DU99_11840.
  2-Phenylacetamide <=> Phenylacetic acid. 2-Phenylacetamide + H2O <=> Phenylacetic acid + Ammonia (R02540, EC 3.5.1.4). Catalysed by amidase: DU99_18080, DU99_22250.
  Bromoxynil <=> 3,5-Dibromo-4-hydroxybenzamide. Bromoxynil + H2O <=> 3,5-Dibromo-4-hydroxybenzamide (R07780, EC 4.2.1.84). Catalysed by nitrile hydratase subunit alpha: DU99_11845; nitrile hydratase subunit beta: DU99_11840.
  Benzonitrile <=> Benzamide. Benzonitrile + H2O <=> Benzamide (R05596, EC 4.2.1.84). Catalysed by nitrile hydratase subunit alpha: DU99_11845; nitrile hydratase subunit beta: DU99_11840.
  Benzamide <=> Benzoate. Benzamide + H2O <=> Benzoate + Ammonia (R05590, EC 3.5.1.4). Catalysed by amidase: DU99_18080, DU99_22250.
  Trinitrotoluene <=> 4-Hydroxylamino-2,6-dinitrotoluene. Trinitrotoluene + 2 NADPH + 2 H+ <=> 4-Hydroxylamino-2,6-dinitrotoluene + 2 NADP+ + H2O (R08014, EC 1.-.-.-). Catalysed by N-ethylmaleimide reductase: DU99_08195, DU99_21620.
  Trinitrotoluene <=> 4-Hydroxylamino-2,6-dinitrotoluene. Trinitrotoluene + 2 NADH + 2 H+ <=> 4-Hydroxylamino-2,6-dinitrotoluene + 2 NAD+ + H2O (R08017, EC 1.-.-.-). Catalysed by N-ethylmaleimide reductase: DU99_08195, DU99_21620.
  Trinitrotoluene <=> 2-Hydroxylamino-4,6-dinitrotoluene. Trinitrotoluene + 2 NADH + 2 H+ <=> 2-Hydroxylamino-4,6-dinitrotoluene + 2 NAD+ + H2O (R08042, EC 1.-.-.-). Catalysed by N-ethylmaleimide reductase: DU99_08195, DU99_21620.
  5-Fluoromuconolactone <=> 2-Maleylacetate. 5-Fluoromuconolactone + H2O <=> 2-Maleylacetate + Hydrofluoric acid (R08120, EC 3.1.1.45). Catalysed by carboxymethylenebutenolidase: DU99_03930.
  4-Fluoromuconolactone <=> 2-Maleylacetate. 4-Fluoromuconolactone + H2O <=> 2-Maleylacetate + Hydrofluoric acid (R08121, EC 3.1.1.45). Catalysed by carboxymethylenebutenolidase: DU99_03930.
  L-Fucose <=> L-Fucono-1,5-lactone. L-Fucose + NAD+ <=> L-Fucono-1,5-lactone + NADH + H+ (R08926, EC 1.1.1.122). Catalysed by D-threo-aldose 1-dehydrogenase: DU99_00090, DU99_22180.
  L-Fuconate <=> 2-Dehydro-3-deoxy-L-fuconate. L-Fuconate <=> 2-Dehydro-3-deoxy-L-fuconate + H2O (R03688, EC 4.2.1.68). Catalysed by L-fuconate dehydratase: DU99_29905.
  2-Dehydro-3-deoxy-L-fuconate <=> 2,4-Diketo-3-deoxy-L-fuconate. 2-Dehydro-3-deoxy-L-fuconate + NAD+ <=> 2,4-Diketo-3-deoxy-L-fuconate + NADH + H+ (R10690, EC 1.1.1.434). Catalysed by 2-dehydro-3-deoxy-L-fuconate 4-dehydrogenase: DU99_29915.
  2,3,5-Trichlorodienelactone <=> 2,3,5-Trichloromaleylacetate. 2,3,5-Trichlorodienelactone + H2O <=> 2,3,5-Trichloromaleylacetate (R09136, EC 3.1.1.45). Catalysed by carboxymethylenebutenolidase: DU99_03930.
  3-Chloro-2-methyldienelactone <=> 3-Chloro-2-methylmaleylacetate. 3-Chloro-2-methyldienelactone + H2O <=> 3-Chloro-2-methylmaleylacetate (R09220, EC 3.1.1.45). Catalysed by carboxymethylenebutenolidase: DU99_03930.
  2-Chloro-5-methyl-cis-dienelactone <=> 2-Chloro-5-methylmaleylacetate. 2-Chloro-5-methyl-cis-dienelactone + H2O <=> 2-Chloro-5-methylmaleylacetate (R09222, EC 3.1.1.45). Catalysed by carboxymethylenebutenolidase: DU99_03930.
  1D-chiro-Inositol <=> 1-Keto-D-chiro-inositol. 1D-chiro-Inositol + NAD+ <=> 1-Keto-D-chiro-inositol + NADH + H+ (R09951, EC 1.1.1.369). Catalysed by myo-inositol 2-dehydrogenase / D-chiro-inositol 1-dehydrogenase: DU99_27465.
  1-Keto-D-chiro-inositol <=> 2,4,6/3,5-Pentahydroxycyclohexanone (R09952, EC 5.3.99.11). Catalysed by 2-keto-myo-inositol isomerase: DU99_26455.
  Methanesulfonic acid <=> Sulfite. Methanesulfonic acid + Reduced FMN + Oxygen <=> FMN + Sulfite + H2O + Formaldehyde (R10206, EC 1.14.14.34, 1.14.14.5). Catalysed by FMN reductase: DU99_26140.

Other genes on the map
  DU99_24845: 5-keto-4-deoxyuronate isomerase [K01815; EC 5.3.1.17]
  DU99_28795: 5-keto-4-deoxyuronate isomerase [K01815; EC 5.3.1.17]
  DU99_02530: transporter [K02431; EC 5.1.3.29]
  DU99_29370: fucose-binding protein [K02431; EC 5.1.3.29]
  DU99_09905: 2Fe-2S ferredoxin [K04755]
  DU99_28805: cupin [K26933; EC 4.2.99.25]

Name of this pathway: Microbial metabolism in diverse environments - Sinorhizobium meliloti RMO17
KEGG pathway smer01120

Modules complete in this genome
  Pentose phosphate pathway (Pentose phosphate cycle) (M00004)
  Pentose phosphate pathway, oxidative phase, glucose-6P => ribulose-5P (M00006)
  Pentose phosphate pathway, non-oxidative phase, fructose-6P => ribose-5P (M00007)
  Entner-Doudoroff pathway, glucose-6P => glyceraldehyde-3P + pyruvate (M00008)
  Denitrification, nitrate => nitrogen (M00529)
  Assimilatory nitrate reduction, nitrate => ammonia (M00531)
  Phosphate acetyltransferase-acetate kinase pathway, acetyl-CoA => acetate (M00579)
  Reductive pentose phosphate cycle (Calvin cycle) (M00165)
  CAM (Crassulacean acid metabolism), light (M00169)
  Nitrogen fixation, nitrogen => ammonia (M00175)
  Ectoine degradation, ectoine => aspartate (M00919)
